One subsystem of Path2Models BMID000000141966, a genome-scale metabolic model of Methanotorris igneus (strain DSM 5666 / JCM 11834 / Kol 5): 6 reactions and 12 genes.
The model assigns no subsystems; reactions are grouped by the KEGG pathway of their KEGG reaction, so a group may be only a fragment of its pathway. Arrows are two-way because the pipeline did not curate directions.

reaction | equation | compartment | EC | gene rule | PMID
1D-myo-inositol-3-phosphate lyase (isomerizing) | beta-D-glucose 6-phosphate(2-) <-> 1D-myo-inositol 3-phosphate(2-) | intracellular | 5.5.1.4 | METIG_RS08400 [Metig_1669] or MetaCyc_GIW6_1709_MONOMER | -
1D-myo-Inositol 3-phosphate phosphohydrolase | H2O + 1D-myo-inositol 3-phosphate(2-) <-> myo-inositol + phosphate | intracellular | 3.1.3.25 | METIG_RS00330 [Metig_0066] or MetaCyc_GIW6_66_MONOMER | -
dTDP-6-deoxy-L-talose:NADP+ 4-oxidoreductase | H(+) + dTDP-4-dehydro-6-deoxy-L-mannose(2-) + NADPH <-> NADP(+) + dTDP-6-deoxy-beta-L-mannose | intracellular | 1.1.1.133, 1.1.1.134 | rfbD [Metig_0178] or MetaCyc_GIW6_178_MONOMER | -
dTDP-4-dehydro-6-deoxy-D-glucose 3,5-epimerase | dTDP-4-dehydro-6-deoxy-L-mannose(2-) <-> dTDP-4-dehydro-6-deoxy-alpha-D-glucose | intracellular | 5.1.3.13 | rfbC [Metig_0179] or MetaCyc_GIW6_179_MONOMER | -
dTDPglucose 4,6-hydro-lyase | H2O + dTDP-4-dehydro-6-deoxy-alpha-D-glucose <-> dTDP-alpha-D-glucose | intracellular | 4.2.1.46 | rfbB [Metig_0177] or MetaCyc_GIW6_177_MONOMER | -
dTTP:alpha-D-glucose-1-phosphate thymidylyltransferase | H(+) + diphosphate(3-) + dTDP-alpha-D-glucose <-> H(+) + dTTP(3-) + alpha-D-glucose 1-phosphate(2-) | intracellular | 2.7.7.24, 2.7.7.33 | rfbA [Metig_0176] or MetaCyc_GIW6_176_MONOMER | -

Genes: METIG_RS00330, MetaCyc_GIW6_66_MONOMER, METIG_RS08400, MetaCyc_GIW6_1709_MONOMER, rfbD, MetaCyc_GIW6_178_MONOMER, rfbC, MetaCyc_GIW6_179_MONOMER, rfbB, MetaCyc_GIW6_177_MONOMER, rfbA, MetaCyc_GIW6_176_MONOMER

Subsystem: Streptomycin biosynthesis